One subsystem of AGORA2 Porphyromonas uenonis 60 3, a genome-scale metabolic model of Porphyromonas uenonis 60 3, version 2.01: 9 reactions and 7 genes.
Reactions are grouped by the subsystem they have in other AGORA2 strains.

- 5-amino-1-(5-phospho-D-ribosyl)imidazole-4-carboxylate + H+ -> 5-amino-1-(5-phospho-D-ribosyl)imidazole + CO2 in the cytoplasm. 5aizc decarboxylase (EC 4.1.1.21), encoded by g.2611.peg.1365 or g.2611.peg.1365.
- H2O + IMP -> Inosine + phosphate in the cytoplasm. 5-Nucleotidase (IMP) (EC 3.1.3.5, 3.1.3.99), encoded by g.2611.peg.838 or g.2611.peg.1686.
- Inosine + phosphate <-> Hypoxanthine + alpha-D-Ribose 1-phosphate in the cytoplasm. Purine-Nucleoside Phosphorylase (Inosine) (EC 2.4.2.1, 2.4.2.15), encoded by g.2611.peg.603 or g.2611.peg.1588.
- Deoxyinosine + phosphate <-> 2-Deoxy-D-ribose 1-phosphate + Hypoxanthine in the cytoplasm. Purine-Nucleoside Phosphorylase (Deoxyinosine) (EC 2.4.2.1, 2.4.2.4), encoded by g.2611.peg.603 or g.2611.peg.1588.
- 2-deoxyadenosine + phosphate <-> 2-Deoxy-D-ribose 1-phosphate + Adenine in the cytoplasm. Purine-Nucleoside Phosphorylase (Deoxyadenosine) (EC 2.4.2.1), encoded by g.2611.peg.603 or g.2611.peg.1588.
- Deoxyguanosine + phosphate <-> 2-Deoxy-D-ribose 1-phosphate + Guanine in the cytoplasm. Purine-Nucleoside Phosphorylase (Deoxyguanosine) (EC 2.4.2.1, 2.4.2.4), encoded by g.2611.peg.1588 or g.2611.peg.603.
- Guanosine + phosphate <-> Guanine + alpha-D-Ribose 1-phosphate in the cytoplasm. Purine-Nucleoside Phosphorylase (Guanosine) (EC 2.4.2.1, 2.4.2.15), encoded by g.2611.peg.603 or g.2611.peg.1588.
- H2O + Ureidoglycine <-> Ammonium + (-)-Ureidoglycolate in the cytoplasm. Ureidoglycine aminohydrolase (EC 3.5.3.26), encoded by g.2611.peg.985.
- Diphosphate + Xanthosine 5-phosphate <-> 5-Phospho-alpha-D-ribose 1-diphosphate + Xanthine in the cytoplasm. Xanthine phosphoribosyltransferase, reversible (EC 2.4.2.22, 2.4.2.8), encoded by g.2611.peg.567.

Genes: g.2611.peg.1365, g.2611.peg.838, g.2611.peg.1686, g.2611.peg.603, g.2611.peg.1588, g.2611.peg.985, g.2611.peg.567

Subsystem: Purine catabolism